Ascorbate and aldarate metabolism in Escherichia coli KTE204
Subsystem of AGORA2 Escherichia coli KTE204, a genome-scale metabolic model of Escherichia coli KTE204, version 2.01. It holds 8 reactions and 13 genes.

1. 2-Dehydro-3-deoxy-L-arabinonate hydro-lyase, EC 4.2.1.43
   2-Dehydro-3-deoxy-L-pentonate => 2,5-Dioxopentanoate + H2O  (cytosol)
   Genes: WP_000048190.1 or WP_000335121.1 or A15I_RS14685 or A15I_RS14590

2. L-ascorbate 6-phosphate lactonase, EC 3.1.1.-
   L-ascorbate-6-phosphate + H2O => 3-keto-L-gulonate-6-phosphate + H+  (cytosol)
   Genes: A15I_RS02220

3. galactarate dehydratase, EC 4.2.1.42
   D-Galactarate => 5-Dehydro-4-deoxy-D-glucarate + H2O  (cytosol)
   Genes: A15I_RS07820 or (A15I_RS04415 or WP_001226594.1)

4. 5-dehydro-4-deoxyglucarate aldolase, EC 4.1.2.20
   5-Dehydro-4-deoxy-D-glucarate => 2-Hydroxy-3-oxopropanoate + Pyruvate  (cytosol)
   Genes: A15I_RS07830

5. 2-dehydro-3-deoxyglucarate aldolase (EC 4.1.2.20)
   2-Hydroxy-3-oxopropanoate + Pyruvate <=> 2-Dehydro-3-deoxy-D-glucarate  (cytosol)
   Genes: A15I_RS07830

6. glucarate dehydratase, EC 4.2.1.40
   D-glucarate(2-) => 5-Dehydro-4-deoxy-D-glucarate + H2O  (cytosol)
   Genes: WP_000211753.1 or A15I_RS11120 or WP_000098243.1

7. D-glucarate hydro-lyase, EC 4.2.1.40
   D-glucarate(2-) => 2-Dehydro-3-deoxy-D-glucarate + H2O  (cytosol)
   Genes: A15I_RS11120 or WP_000211753.1 or WP_000098243.1

8. L-Gulono-1,4-lactone lactonohydrolase
   L-gulono-1,4-lactone + H2O <=> L-gulonate + H+  (cytosol)
   Genes: WP_000635534.1